Riboflavin metabolism in Limosilactobacillus frumenti DSM 13145
Subsystem of Lactobacillus frumenti DSM 13145 (Tjmoutinho/Lactobacillus), a genome-scale metabolic model of Limosilactobacillus frumenti DSM 13145. It holds 3 reactions and 2 genes.
The model file names no subsystems; reactions are grouped by the subsystem or pathway that their identifiers have in BiGG, VMH, KEGG or MetaCyc, so a group may be only a fragment of its pathway.

reaction | equation | compartment | EC | gene rule | PMID
rxn05040_c: D-ribulose 5-phosphate formate-lyase (L-3,4-dihydroxybutan-2-one 4-phosphate-forming) | D-Ribulose5-phosphate -> Formate + H+ + 3-4-dihydroxy-2-butanone4-phosphate | cytosol | 4.1.99.12 | 1423746_._3_._peg_._688 | -
rxn00392_c: ATP:riboflavin 5'-phosphotransferase | ATP + Riboflavin <-> ADP + FMN + H+ | cytosol | 2.7.1.26 | 1423746_._3_._peg_._757 and 1423746_._3_._peg_._757 | -
rxn00122_c: ATP:FMN adenylyltransferase | ATP + FMN -> PPi + FAD | cytosol | 2.7.7.2 | 1423746_._3_._peg_._757 and 1423746_._3_._peg_._757 | -